Pathway: Nitrogen cycle - Enterobacter sp. Crenshaw
KEGG pathway entc01310
Organism: Enterobacter sp. Crenshaw (Prokaryotes > Bacteria > Enterobacteria > Enterobacter)
Genes are placed on KEGG's reference pathway by orthology. The organism may not use every step.
Only part of this genome's gene assignments is listed here.
Class: Pathway map

This map is essentially the same as map00910 Nitrogen metabolism, but an emphasis here is how chemical compounds are transformed as a biogeochemical cycle and how different microorganisms are involved in specific transformation processes represented by KEGG module M numbers. They include: nitrogen fixation of converting atmospheric nitrogen to ammonia by diazotrophs, such as Rhizobium and Klebsiella, nitrification or oxidation of ammonia to nitrite and nitrate by denitrifying bacteria, such as Nitrosospira, denitrification or reduction of nitrate ultimately to molecular nitrogen by denitrifying bacteria, such as Pseudomonas, dissimilatory nitrate reduction from nitrate to ammonia by many bacteria including Enterobacteria, and annamox or anaerobic ammonium oxidation for conversion of nitrite and ammonium ion directly to molecular nitrogen by certain Planctomycetota. In the nitrogen cycle, eukaryotes are involved only in the energy-consuming assimilatory nitrate reduction. More details of organism groups responsible for each transformation step can be viewed from Taxonomy mapping.

Dissimilatory nitrate reduction, nitrate => ammonia (module M00530, complete in this genome):
1. Nitrate => Nitrite. Nitrite + Acceptor + H2O <=> Nitrate + Reduced acceptor (R00798, EC 1.7.99.-). Catalysed by nitrate reductase / nitrite oxidoreductase, beta subunit: narH (NWV12_12770); nitrate reductase gamma subunit: narI (NWV12_12760). Alternatively: Nitrate + Hydroquinone <=> Nitrite + Quinone + H2O (R09497, EC 1.7.5.1). Catalysed by nitrate reductase / nitrite oxidoreductase, beta subunit: narH; nitrate reductase gamma subunit: narI.
2. Nitrite => Ammonia. Ammonia + 3 NAD+ + 2 H2O <=> Nitrite + 3 NADH + 3 H+ (R00787, EC 1.7.1.4). Catalysed by nitrite reductase [NAD(P)H]: nirB (NWV12_12805).

Modules complete in this genome:
Assimilatory nitrate reduction, nitrate => ammonia (M00531)
Dissimilatory nitrate reduction, nitrate => ammonia (M00530)
